Geraniol degradation in Lactobacillus gasseri
Subsystem of Lactobacillus gasseri 202-4 (Tjmoutinho/Lactobacillus), a genome-scale metabolic model of Lactobacillus gasseri. It holds 3 reactions and 2 genes.
The model file names no subsystems; reactions are grouped by the subsystem or pathway that their identifiers have in BiGG, VMH, KEGG or MetaCyc, so a group may be only a fragment of its pathway.

reaction | equation | compartment | EC | gene rule | PMID
rxn07875_c: rxn07875 | H2O + NAD + Geranial ⇌ NADH + 2 H+ + Geranic acid | cytosol | 1.2.1.-, 1.2.1.86 | 630527_._3_._peg_._833 or 630527_._3_._peg_._834 | -
rxn07876_c: rxn07876 | H2O + NAD + (R)-(+)-Citronellal ⇌ NADH + 2 H+ + Citronellate | cytosol | 1.2.1.- | 630527_._3_._peg_._833 or 630527_._3_._peg_._834 | -
rxn07885_c: rxn07885 | H2O + NAD + (S)-(-)-Citronellal ⇌ NADH + 2 H+ + Citronellate | cytosol | 1.2.1.- | 630527_._3_._peg_._833 or 630527_._3_._peg_._834 | -

Genes: 630527_._3_._peg_._833, 630527_._3_._peg_._834